A KEGG organism pathway
Organism: Castanea sativa (European chestnut) (Eukaryotes > Plants > Eudicots > Beech family)
Derived from the reference map by orthology, which does not show that the pathway is active here.
Only part of this genome's gene assignments is listed here.

[Reaction sequence 1 (genes listed for only part of it)]
(1) UDP <=> dUDP. dUDP + Thioredoxin disulfide + H2O <=> Thioredoxin + UDP (R02018, EC 1.17.4.1). Catalysed by ribonucleoside-diphosphate reductase subunit M1: 142625572.
(2) dUDP <=> dUTP. Reaction R02331.
(3) dUTP => dUMP. dUTP + H2O <=> dUMP + Diphosphate (R02100, EC 3.6.1.23). Catalysed by dUTP diphosphatase: 142640261.
(4) dUMP => dTMP. Reaction R02101 or R06613.
(5) dTMP => dTDP. ATP + dTMP <=> ADP + dTDP (R02094, EC 2.7.4.9). Catalysed by dTMP kinase: 142640554.
(6) dTDP <=> dTTP. Reaction R02093.

[Reaction sequence 2 (genes listed for only part of it)]
(1) IMP => N6-(1,2-Dicarboxyethyl)-AMP. GTP + IMP + L-Aspartate <=> GDP + Orthophosphate + N6-(1,2-Dicarboxyethyl)-AMP (R01135, EC 6.3.4.4). Catalysed by adenylosuccinate synthase: 142610537.
(2) N6-(1,2-Dicarboxyethyl)-AMP => AMP. N6-(1,2-Dicarboxyethyl)-AMP <=> Fumarate + AMP (R01083, EC 4.3.2.2). Catalysed by adenylosuccinate lyase: 142641408.
(3) AMP <=> ADP. Reaction R00127 or R00333.
(4) ADP <=> ATP. Reaction R00331.

[Further reactions]
- ADP => dADP. dADP + Thioredoxin disulfide + H2O <=> Thioredoxin + ADP (R02017, EC 1.17.4.1). Catalysed by ribonucleoside-diphosphate reductase subunit M1: 142625572.
- GDP => dGDP. dGDP + Thioredoxin disulfide + H2O <=> GDP + Thioredoxin (R02019, EC 1.17.4.1). Catalysed by ribonucleoside-diphosphate reductase subunit M1: 142625572.
- CDP => dCDP. dCDP + Thioredoxin disulfide + H2O <=> Thioredoxin + CDP (R02024, EC 1.17.4.1). Catalysed by ribonucleoside-diphosphate reductase subunit M1: 142625572.
- Hypoxanthine => Xanthine. Hypoxanthine + NAD+ + H2O <=> Xanthine + NADH + H+ (R01768, EC 1.17.1.4). Catalysed by xanthine dehydrogenase/oxidase: 142607334.
- Hypoxanthine => Xanthine. Hypoxanthine + Oxygen + H2O <=> Xanthine + Hydrogen peroxide (R01769, EC 1.17.3.2). Catalysed by xanthine dehydrogenase/oxidase: 142607334.
- Xanthosine 5'-phosphate => GMP. ATP + Xanthosine 5'-phosphate + Ammonia <=> AMP + Diphosphate + GMP (R01230, EC 6.3.5.2). Catalysed by GMP synthase (glutamine-hydrolysing): 142613776.
- Xanthosine 5'-phosphate => GMP. ATP + Xanthosine 5'-phosphate + L-Glutamine + H2O <=> AMP + Diphosphate + GMP + L-Glutamate (R01231, EC 6.3.5.2). Catalysed by GMP synthase (glutamine-hydrolysing): 142613776.
- UMP <=> UDP. ATP + UMP <=> ADP + UDP (R00158, EC 2.7.4.22). Catalysed by uridylate kinase: 142623594.
- ADP => AMP. ADP + H2O <=> AMP + Orthophosphate (R00122, EC 3.6.1.5). Catalysed by apyrase: 142610964.
- GDP => GMP. GDP + H2O <=> GMP + Orthophosphate (R00328, EC 3.6.1.5). Catalysed by apyrase: 142610964.
- CDP => CMP. CDP + H2O <=> CMP + Orthophosphate (R00514, EC 3.6.1.5). Catalysed by apyrase: 142610964.
- Uracil => UMP. UMP + Diphosphate <=> Uracil + 5-Phospho-alpha-D-ribose 1-diphosphate (R00966, EC 2.4.2.9). Catalysed by uracil phosphoribosyltransferase: 142608623.
- Uridine => UMP. ATP + Uridine <=> ADP + UMP (R00964, EC 2.7.1.48). Catalysed by uridine kinase: 142613176, 142626694.
- Uridine => UMP. GTP + Uridine <=> GDP + UMP (R00968, EC 2.7.1.48). Catalysed by uridine kinase: 142613176, 142626694.
- Uridine => Uracil. Uridine + H2O <=> Uracil + D-Ribose (R01080, EC 3.2.2.3). Catalysed by uridine nucleosidase: 142611434.
- Cytidine => CMP. ATP + Cytidine <=> ADP + CMP (R00513, EC 2.7.1.48). Catalysed by uridine kinase: 142613176, 142626694.
- Cytidine => CMP. GTP + Cytidine <=> GDP + CMP (R00517, EC 2.7.1.48). Catalysed by uridine kinase: 142613176, 142626694.
- Cytidine => Uridine. Cytidine + H2O <=> Uridine + Ammonia (R01878, EC 3.5.4.5). Catalysed by cytidine deaminase: 142619614.
- dCMP => dUMP. dCMP + H2O <=> dUMP + Ammonia (R01663, EC 3.5.4.12). Catalysed by dCMP deaminase: 142631922.
- dUMP => dUDP. ATP + dUMP <=> ADP + dUDP (R02098, EC 2.7.4.9). Catalysed by dTMP kinase: 142640554.
- Deoxycytidine => Deoxyuridine. Deoxycytidine + H2O <=> Deoxyuridine + Ammonia (R02485, EC 3.5.4.5). Catalysed by cytidine deaminase: 142619614.
- dTDP => dTMP. dTDP + H2O <=> dTMP + Orthophosphate (R02092, EC 3.6.1.5). Catalysed by apyrase: 142610964.
- dTTP => dTDP. dTTP + H2O <=> dTDP + Orthophosphate (R02095, EC 3.6.1.5). Catalysed by apyrase: 142610964.
- dTTP => dTMP. dTTP + H2O <=> dTMP + Diphosphate (R11323, EC 3.6.1.9). Catalysed by ectonucleotide pyrophosphatase/phosphodiesterase family member 1/3: 142619775.
- ATP => ADP. ATP + H2O <=> ADP + Orthophosphate (R00086, EC 3.6.1.15, 3.6.1.5). Catalysed by nucleoside-triphosphatase: 142624414; apyrase: 142610964.
- ATP => AMP. ATP + H2O <=> AMP + Diphosphate (R00087, EC 3.6.1.9). Catalysed by ectonucleotide pyrophosphatase/phosphodiesterase family member 1/3: 142619775.
- GTP => GDP. GTP + H2O <=> GDP + Orthophosphate (R00335, EC 3.6.1.5). Catalysed by apyrase: 142610964.
- GTP => GMP. GTP + H2O <=> GMP + Diphosphate (R00426, EC 3.6.1.9). Catalysed by ectonucleotide pyrophosphatase/phosphodiesterase family member 1/3: 142619775.
- UTP => UDP. UTP + H2O <=> UDP + Orthophosphate (R00159, EC 3.6.1.5). Catalysed by apyrase: 142610964.
- UTP => UMP. UTP + H2O <=> UMP + Diphosphate (R00662, EC 3.6.1.9). Catalysed by ectonucleotide pyrophosphatase/phosphodiesterase family member 1/3: 142619775.
- CTP => CMP. CTP + H2O <=> CMP + Diphosphate (R00515, EC 3.6.1.9). Catalysed by ectonucleotide pyrophosphatase/phosphodiesterase family member 1/3: 142619775.
- CTP => CDP. CTP + H2O <=> CDP + Orthophosphate (R00569, EC 3.6.1.5). Catalysed by apyrase: 142610964.
- XTP => Xanthosine 5'-phosphate. XTP + H2O <=> Xanthosine 5'-phosphate + Diphosphate (R02720, EC 3.6.1.66). Catalysed by XTP/dITP diphosphohydrolase: 142623596.
- dITP => 2'-Deoxyinosine 5'-phosphate. dITP + H2O <=> 2'-Deoxyinosine 5'-phosphate + Diphosphate (R03531, EC 3.6.1.66). Catalysed by XTP/dITP diphosphohydrolase: 142623596.
- ITP => IDP. ITP + H2O <=> IDP + Orthophosphate (R00719, EC 3.6.1.5). Catalysed by apyrase: 142610964.
- IDP => IMP. IDP + H2O <=> IMP + Orthophosphate (R00961, EC 3.6.1.5). Catalysed by apyrase: 142610964.

Name of this pathway: Nucleotide metabolism - Castanea sativa (European chestnut)
KEGG pathway csaa01232
Class: Pathway map

[Modules complete in this genome]
- Adenine ribonucleotide biosynthesis, IMP => ADP,ATP (M00049)
- Pyrimidine deoxyribonucleotide biosynthesis, UDP => dTTP (M00938)
